Aminoacyl-tRNA biosynthesis in Clostridium sp. CL-2 (metagenomic species pangenome msp_1820)
Subsystem of Gut microbiome atlas model msp_1820, a genome-scale metabolic model of Clostridium sp. CL-2 (metagenomic species pangenome msp_1820). It holds 18 reactions.
The model file names no subsystems; reactions are grouped by the subsystem or pathway that their identifiers have in BiGG, VMH, KEGG or MetaCyc, so a group may be only a fragment of its pathway.

1. L-Tyrosine:tRNA(Tyr) ligase (AMP-forming), EC 6.1.1.1
   ATP + H+ + L-Tyrosine + tRNA(Tyr) -> PPi + AMP + L-Tyrosyl-tRNA(Tyr)  (cytosol)

2. L-Alanine:tRNA(Ala) ligase (AMP-forming), EC 6.1.1.7
   ATP + L-Alanine + H+ + tRNA(Ala) -> PPi + AMP + L-Alanyl-tRNA  (cytosol)

3. L-Arginine:tRNA(Arg) ligase (AMP-forming), EC 6.1.1.19
   ATP + L-Arginine + H+ + tRNA(Arg) -> PPi + AMP + L-Arginyl-tRNA  (cytosol)

4. L-Asparagine:tRNA(Asn) ligase (AMP-forming), EC 6.1.1.22
   ATP + H+ + L-Asparagine + tRNA(Asn) -> PPi + AMP + Asn-tRNA(Asn)  (cytosol)

5. L-Cysteine:tRNA(Cys) ligase (AMP-forming), EC 6.1.1.16
   ATP + H+ + L-Cysteine + tRNA(Cys) -> PPi + AMP + L-Cysteinyl-tRNA(Cys)  (cytosol)

6. L-Glutamine:tRNA(Gln) ligase (AMP-forming), EC 6.1.1.18
   ATP + L-Glutamine + H+ + tRNA(Gln) -> PPi + AMP + Gln-tRNA(Gln)  (cytosol)

7. Glycine:tRNA(Gly) ligase (AMP-forming), EC 6.1.1.14
   ATP + Glycine + H+ + tRNA(Gly) -> PPi + AMP + Glycyl-tRNA(Gly)  (cytosol)

8. L-Histidine:tRNA(His) ligase (AMP-forming), EC 6.1.1.21
   ATP + H+ + L-Histidine + tRNA(His) -> PPi + AMP + L-Histidyl-tRNA(His)  (cytosol)

9. L-Isoleucine:tRNA(Ile) ligase (AMP-forming), EC 6.1.1.5
   ATP + H+ + L-Isoleucine + tRNA(Ile) -> PPi + AMP + L-Isoleucyl-tRNA(Ile)  (cytosol)

10. L-Leucine:tRNA(Leu) ligase (AMP-forming), EC 6.1.1.4
   ATP + H+ + L-Leucine + tRNA(Leu) -> PPi + AMP + L-Leucyl-tRNA  (cytosol)

11. L-Methionine:tRNAMet ligase (AMP-forming), EC 6.1.1.10
   ATP + L-Methionine + H+ + tRNA(Met) -> PPi + AMP + L-Methionyl-tRNA  (cytosol)

12. L-Phenylalanine:tRNA(Ala) ligase (AMP-forming), EC 6.1.1.20
   ATP + L-Phenylalanine + H+ + tRNA(Phe) -> PPi + AMP + L-Phenylalanyl-tRNA(Phe)  (cytosol)

13. L-Proline:tRNA(Pro) ligase (AMP-forming), EC 6.1.1.15
   ATP + H+ + L-Proline + tRNA(Pro) -> PPi + AMP + L-Prolyl-tRNA(Pro)  (cytosol)

14. L-Serine:tRNA(Ser) ligase (AMP-forming), EC 6.1.1.11
   ATP + L-Serine + tRNA(Ser) -> PPi + AMP + L-Seryl-tRNA(Ser)  (cytosol)

15. L-Threonine:tRNA(Thr) ligase (AMP-forming), EC 6.1.1.3
   ATP + L-Threonine + tRNA(Thr) -> PPi + AMP + L-Threonyl-tRNA(Thr)  (cytosol)

16. L-Tryptophan -tRNA(Trp) ligase (AMP-forming), EC 6.1.1.2
   ATP + L-Tryptophan + H+ + tRNA(Trp) -> PPi + AMP + L-Tryptophanyl-tRNA(Trp)  (cytosol)

17. L-Valine:tRNAVal ligase (AMP-forming), EC 6.1.1.9
   ATP + H+ + L-Valine + tRNA(Val) -> PPi + AMP + L-Valyl-tRNA(Val)  (cytosol)

18. L-Aspartate:tRNA(Asp) ligase (AMP-forming), EC 6.1.1.12, 6.1.1.23
   ATP + L-Aspartate + H+ + tRNA(Asp) -> PPi + AMP + L-Aspartyl-tRNA(Asp)  (cytosol)